Path2Models BMID000000142707: Phenylpropanoid biosynthesis
Organism: Clostridium thermocellum (strain DSM 1313 / LMG 6656 / LQ8)
1 reaction and 3 genes.
The model assigns no subsystems; reactions are grouped by the KEGG pathway of their KEGG reaction, so a group may be only a fragment of its pathway. Arrows are two-way because the pipeline did not curate directions.

1. beta-D-Glucosyl-2-coumarinate glucohydrolase, EC 3.2.1.21
   H2O + cis-beta-D-glucosyl-2-hydroxycinnamate ⇌ cis-2-coumarate + D-glucopyranose  (intracellular)
   Genes: Clo1313_0820 or Clo1313_1002 or Clo1313_2020

Genes: Clo1313_0820, Clo1313_1002, Clo1313_2020